Synthesis and degradation of ketone bodies in Melissococcus plutonius (strain DAT561)
Subsystem of Path2Models BMID000000141279, a genome-scale metabolic model of Melissococcus plutonius (strain DAT561). It holds 1 reaction and 1 gene.
The model assigns no subsystems; reactions are grouped by the KEGG pathway of their KEGG reaction, so a group may be only a fragment of its pathway. Arrows are two-way because the pipeline did not curate directions.

1. acetyl-CoA:acetoacetyl-CoA C-acetyltransferase (thioester-hydrolysing, carboxymethyl-forming), EC 2.3.3.10, 4.1.3.5
   H(+) + CoA + (3S)-3-hydroxy-3-methylglutaryl-CoA(5-) <-> acetoacetyl-CoA(4-) + H2O + acetyl-CoA(4-)  (intracellular)
   Genes: MPD5_1719